One subsystem of Path2Models BMID000000142100, a genome-scale metabolic model of Chlamydia psittaci C19/98: 2 reactions and 1 gene.
The model assigns no subsystems; reactions are grouped by the KEGG pathway of their KEGG reaction, so a group may be only a fragment of its pathway. Arrows are two-way because the pipeline did not curate directions.

- nicotinate beta-D-ribonucleotide + H2O <-> beta-D-ribosylnicotinate + phosphate in the intracellular. Nicotinate D-ribonucleotide phosphohydrolase (EC 3.1.3.5), encoded by CPS0C_0573.
- H2O + beta-nicotinamide D-ribonucleotide <-> beta-nicotinamide D-riboside + phosphate in the intracellular. Nicotinamide ribonucleotide phosphohydrolase (EC 3.1.3.5), encoded by CPS0C_0573.

Subsystem: Nicotinate and nicotinamide metabolism